One subsystem of Automatically generated model for Zebrafish-Muscle-het - Zebrafish-Muscle-het (SimonLammmm/ad-pd-retinoid), a genome-scale metabolic model of an organism or community that the file does not name: 20 reactions.
The model file names no subsystems; reactions are grouped by the subsystem or pathway that their identifiers have in BiGG, VMH, KEGG or MetaCyc, so a group may be only a fragment of its pathway.

reaction | equation | compartment | EC | gene rule | PMID
Propanoyl-CoA:carbon-dioxide ligase (ADP-forming) [mitochondria] | ATP + Propanoyl-CoA + Bicarbonate → ADP + Phosphate + (S)-Methylmalonyl-CoA | mitochondrial matrix | 6.4.1.3 | - | -
Methylmalonyl-CoA epimerase [mitochondria] | (R)-Methylmalonyl-CoA ⇌ (S)-Methylmalonyl-CoA | mitochondrial matrix | 5.1.99.1 | - | -
2-methylpropanoyl-CoA:(acceptor) 2,3-oxidoreductase [mitochondria] | FAD + Isobutyryl-CoA → FADH2 + 2-Methylprop-2-enoyl-CoA | mitochondrial matrix | 1.3.99.3, 1.3.8.1 | - | -
(S)-3-Hydroxyisobutyryl-CoA hydro-lyase [mitochondria] | H2O + 2-Methylprop-2-enoyl-CoA → (S)-3-Hydroxyisobutyryl-CoA | mitochondrial matrix | 4.2.1.17 | - | -
(S)-3-Hydroxyisobutyryl-CoA hydrolase [mitochondria] | H2O + (S)-3-Hydroxyisobutyryl-CoA → CoA + (S)-3-Hydroxyisobutyrate | mitochondrial matrix | 3.1.2.4 | - | -
3-Oxopropanoate:NAD+ oxidoreductase (decarboxylating, CoA-acetylating) [mitochondria] | NAD+ + CoA + (S)-Methylmalonate semialdehyde → NADH + H+ + (R)-Methylmalonyl-CoA | mitochondrial matrix | 1.2.1.18 | - | -
(R)-Methylmalonyl-CoA CoA-carbonylmutase [mitochondria] | (R)-Methylmalonyl-CoA ⇌ Succinyl-CoA | mitochondrial matrix | 5.4.99.2 | - | -
succinyl-CoA:acetoacetate CoA-transferase [mitochondria] | Succinyl-CoA + Acetoacetate ⇌ Succinate + Acetoacetyl-CoA | mitochondrial matrix | 2.8.3.5 | - | -
3-Methylbutanoyl-CoA:(acceptor) 2,3-oxidoreductase [mitochondria] | FAD + Isovaleryl-CoA → FADH2 + 3-Methylbut-2-enoyl-CoA | mitochondrial matrix | 1.3.99.10, 1.3.99.3 | - | -
3-Methylcrotonoyl-CoA:carbon-dioxide ligase (ADP-forming) [mitochondrial inner membrane] | ATP + Bicarbonate + 3-Methylbut-2-enoyl-CoA → ADP + Phosphate + 3-Methylglutaconyl-CoA | mitochondrial matrix | 6.4.1.4 | - | -
isopentenyl-diphosphate D-isomerase [cytosol] | L-Threonine → Ammonia + 2-Oxobutanoate | cytoplasm | 4.3.1.19 | - | -
2-oxoisovalerate dehydrogenase (acylating; 3-methyl-2-oxopentanoate), mitochondrial | NAD+ + CoA + (S)-3-Methyl-2-oxopentanoate → NADH + CO2 + 2-Methylbutanoyl-CoA | mitochondrial matrix | 1.2.1, 1.2.1.25 | - | -
(S)-2-methylbutanoyl-CoA:acceptor 2,3-oxidoreductase [mitochondria] | FAD + 2-Methylbutanoyl-CoA → FADH2 + Trans-2-Methylbut-2-enoyl-CoA | mitochondrial matrix | 1.3.99.3, 1.3.8.1 | - | -
(2S,3S)-3-Hydroxy-2-methylbutanoyl-CoA hydro-liase [mitochondria] | H2O + Trans-2-Methylbut-2-enoyl-CoA → (S)-3-Hydroxy-2-methylbutyryl-CoA | mitochondrial matrix | 4.2.1.17 | - | -
(2S,3S)-3-hydroxy-2-methylbutanoyl-CoA:NAD+ oxidoreductase [mitochondria] | NAD+ + (S)-3-Hydroxy-2-methylbutyryl-CoA ⇌ NADH + H+ + 2-Methyl-3-acetoacetyl-CoA | mitochondrial matrix | 1.1.1.35, 1.1.1.178 | - | -
L-Leucine:2-oxoglutarate aminotransferase [cytosol] | 2-Oxoglutarate + L-Leucine ⇌ L-Glutamate + 4-Methyl-2-oxopentanoate | cytoplasm | 2.6.1.42 | - | -
L-Valine:2-oxoglutarate aminotransferase [cytosol] | 2-Oxoglutarate + L-Valine ⇌ L-Glutamate + 3-Methyl-2-oxobutanoate | cytoplasm | 2.6.1.42 | - | -
L-Isoleucine:2-oxoglutarate aminotransferase [cytosol] | L-Glutamate + (S)-3-Methyl-2-oxopentanoate ⇌ 2-Oxoglutarate + L-Isoleucine | cytoplasm | 2.6.1.42 | - | -
L-Leucine:2-oxoglutarate aminotransferase [mitochondria] | 2-Oxoglutarate + L-Leucine ⇌ L-Glutamate + 4-Methyl-2-oxopentanoate | mitochondrial matrix | 2.6.1.42 | - | -
L-Isoleucine:2-oxoglutarate aminotransferase [mitochondria] | L-Glutamate + (S)-3-Methyl-2-oxopentanoate ⇌ 2-Oxoglutarate + L-Isoleucine | mitochondrial matrix | 2.6.1.42 | - | -

Subsystem: Valine, leucine, and isoleucine metabolism